Amino sugar and nucleotide sugar metabolism in Liquorilactobacillus satsumensis DSM 16230 = JCM 12392
Subsystem of Lactobacillus satsumensis DSM 16230 = JCM 12392 (Tjmoutinho/Lactobacillus), a genome-scale metabolic model of Liquorilactobacillus satsumensis DSM 16230 = JCM 12392. It holds 13 reactions and 21 genes.
The model file names no subsystems; reactions are grouped by the subsystem or pathway that their identifiers have in BiGG, VMH, KEGG or MetaCyc, so a group may be only a fragment of its pathway.

1. ATP:L-arabinose 1-phosphotransferase, EC 2.7.1.46
   ATP + L-Arabinose <=> ADP + H+ + beta-L-Arabinose 1-phosphate  (cytosol)
   Genes: 1423801_._3_._peg_._208 or 1423801_._3_._peg_._209

2. CDP-3,6-dideoxy-D-glucose 2-epimerase, EC 5.1.3.10
   CDPparatose <=> CDPtyvelose  (cytosol)
   Genes: 1423801_._3_._peg_._1102 or 1423801_._3_._peg_._1103

3. N-Acetyl-D-glucosamine-6-phosphate amidohydrolase, EC 3.5.1.25
   H2O + N-Acetyl-D-glucosamine 6-phosphate <=> Acetate + D-Glucosamine phosphate  (cytosol)
   Genes: 1423801_._3_._peg_._3027

4. D-glucosamine-6-phosphate aminohydrolase (ketol isomerizing), EC 3.5.99.6
   H2O + D-Glucosamine phosphate => NH3 + D-fructose-6-phosphate  (cytosol)
   Genes: 1423801_._3_._peg_._2698

5. D-Glucosamine 1-phosphate 1,6-phosphomutase, EC 5.4.2.10
   D-Glucosamine1-phosphate <=> D-Glucosamine phosphate  (cytosol)
   Genes: 1423801_._3_._peg_._2523 or 1423801_._3_._peg_._2524 or 1423801_._3_._peg_._2525 or 1423801_._3_._peg_._2842 or 1423801_._3_._peg_._2843

6. UDP-N-acetylmuramate:NADP+ oxidoreductase, EC 1.1.1.158, 1.3.1.98
   NADP + UDP-MurNAc <=> NADPH + H+ + UDP-N-acetylglucosamine enolpyruvate  (cytosol)
   Genes: 1423801_._3_._peg_._3509 or 1423801_._3_._peg_._3510

7. Phosphoenolpyruvate:UDP-N-acetyl-D-glucosamine 1-carboxyvinyl-transferase, EC 2.5.1.7
   UDP-N-acetylglucosamine + Phosphoenolpyruvate <=> Phosphate + UDP-N-acetylglucosamine enolpyruvate  (cytosol)
   Genes: 1423801_._3_._peg_._2274 or 1423801_._3_._peg_._2713

8. Acetyl-CoA:D-glucosamine-1-phosphate N-acetyltransferase, EC 2.3.1.157
   Acetyl-CoA + D-Glucosamine1-phosphate => CoA + H+ + N-Acetyl-D-glucosamine1-phosphate  (cytosol)
   Genes: (1423801_._3_._peg_._2687 or 1423801_._3_._peg_._2688) and (1423801_._3_._peg_._2687 or 1423801_._3_._peg_._2688)

9. UTP:N-acetyl-alpha-D-glucosamine-1-phosphate uridylyltransferase, EC 2.7.7.23
   UTP + N-Acetyl-D-glucosamine1-phosphate <=> PPi + UDP-N-acetylglucosamine  (cytosol)
   Genes: (1423801_._3_._peg_._2687 or 1423801_._3_._peg_._2688) and (1423801_._3_._peg_._2687 or 1423801_._3_._peg_._2688)

10. UDP-N-acetyl-D-glucosamine 2-epimerase, EC 3.2.1.183, 5.1.3.14
   H2O + UDP-N-acetylglucosamine => UDP + N-Acetyl-D-mannosamine  (cytosol)
   Genes: 1423801_._3_._peg_._1102 or 1423801_._3_._peg_._1103

11. UDP-N-acetyl-D-glucosamine 4-epimerase, EC 5.1.3.2, 5.1.3.7
   UDP-N-acetylglucosamine <=> UDP-N-acetyl-D-galactosamine  (cytosol)
   Genes: 1423801_._3_._peg_._1350 or 1423801_._3_._peg_._2355 or 1423801_._3_._peg_._2644

12. UDP-N-acetyl-D-glucosamine 2-epimerase, EC 5.1.3.14
   UDP-N-acetylglucosamine <=> UDP-N-acetyl-D-mannosamine  (cytosol)
   Genes: 1423801_._3_._peg_._1102 or 1423801_._3_._peg_._1103

13. ATP:D-galacturonate 1-phosphotransferase, EC 2.7.1.44
   ATP + D-Galacturonate <=> ADP + H+ + D-Galacturonate 1-phosphate  (cytosol)
   Genes: 1423801_._3_._peg_._707